KBase model GCF_000706685.1: D-Alanine metabolism
Organism: Staphylococcus xylosus
3 reactions and 2 genes.
The model file names no subsystems; reactions are grouped by the subsystem or pathway that their identifiers have in BiGG, VMH, KEGG or MetaCyc, so a group may be only a fragment of its pathway.

1. alanine racemase (rxn00283_c0), EC 5.1.1.1
   L-Alanine <-> D-Alanine  (cytosol)
   Genes: BE24_RS07555
   KEGG R00401

2. D-Alanine:2-oxoglutarate aminotransferase (rxn00849_c0), EC 2.6.1.21
   2-Oxoglutarate + D-Alanine <-> Pyruvate + D-Glutamate  (cytosol)
   Genes: BE24_RS06135
   KEGG R01148

3. D-AlanineD-Alanine ligase (ADP-forming) (rxn00851_c0), EC 6.3.2.4
   ATP + 2 D-Alanine -> ADP + Phosphate + H+ + Ala-Ala  (cytosol)
   KEGG R01150